One subsystem of P_capillosus (behzadk/ParaGEM), a genome-scale metabolic model of an organism or community that the file does not name: 3 reactions and 2 genes.
The model file names no subsystems; reactions are grouped by the subsystem or pathway that their identifiers have in BiGG, VMH, KEGG or MetaCyc, so a group may be only a fragment of its pathway.

- DCMP + H+ + H2O <-> DUMP + Ammonium in the cytosol. DCMP deaminase (EC 3.5.4.12), encoded by EDM99170_1.
- Cytidine + ITP -> CMP + H+ + IDP in the cytosol. ITP:cytidine 5'-phosphotransferase (EC 2.7.1.48), encoded by EDN01098_1.
- ITP + Uridine -> H+ + IDP + UMP in the cytosol. Uridine kinase (ITP:Uridine) (EC 2.7.1.48), encoded by EDN01098_1.

Subsystem: Pyrimidine metabolism